EMBL GEMs Ochrobactrum anthropi ATCC 49188: TCA cycle
Organism: Ochrobactrum anthropi ATCC 49188
3 reactions and 5 genes.
The model file names no subsystems; reactions are grouped by the subsystem or pathway that their identifiers have in BiGG, VMH, KEGG or MetaCyc, so a group may be only a fragment of its pathway.

reaction | equation | compartment | EC | gene rule | PMID
PC: Pyruvate carboxylase | ATP + Bicarbonate + Pyruvate => ADP + H+ + Oxaloacetate + Phosphate | cytosol | 6.4.1.1 | WP_011982815.1 or WP_086000485.1 | -
PDHcr: Pyruvate dehydrogenase (dihydrolipoamide dehydrogenase) reversible | NAD+ + Dihydrolipoamide => H+ + NADH + Lipoamide | cytosol | 1.8.1.4 | WP_012091134.1 or WP_012091974.1 | -
AKGDa: Oxoglutarate dehydrogenase (lipoamide) | 2-Oxoglutarate + H+ + Lipoamide <=> CO2 + S Succinyldihydrolipoamide | cytosol | 1.2.4.2 | IR196_RS21725 | -